halo_metacycmodel_50 (Halo-GEM): NAD phosphorylation and dephosphorylation
Organism: an organism that the file does not name
3 reactions and 4 genes.

1. NADP phosphatase;NADP+ phosphatase, EC 3.1.3.2, 3.1.3.1
   NADP+ + H2O -> NAD+ + phosphate  (system)
   Genes: g2725
   Evidence: PMID 11395461, 10760156

2. NAD(P) transhydrogenase;pyridine nucleotide transhydrogenase, EC 7.1.1.1
   NADH + NADP+ -> NAD+ + NADPH  (system)
   Genes: g1542 or g1543

3. NAD kinase;NAD(+) kinase, EC 2.7.1.23
   ATP + NAD+ -> ADP + NADP+ + H+  (system)
   Genes: g3337

Genes: g2725, g1542, g1543, g3337